Organism: Homo sapiens
Category: Metabolite Pathway / Metabolic

## Description
A triglyceride (TG, triacylglycerol, TAG, or triacylglyceride) is an ester derived from glycerol and three fatty acids. Triglycerides are the main constituents of body fat in humans and other animals, as well as vegetable fat. They are also present in the blood to enable the bidirectional transference of adipose fat and blood glucose from the liver, and are a major component of human skin oils. (Wikipedia) De novo biosynthesis of triglycerides is also known as the phosphatidic acid pathway, and it is mainly associated with the liver and adipose tissue. All membrane-localized enzymes are coloured dark green in the image. First, dihydroxyacetone phosphate (or glycerone phosphate) from glycolysis is used by the cytosolic enzyme glycerol-3-phosphate dehydrogenase [NAD(+)] to synthesize sn-glycerol 3-phosphate. Second, the mitochondrial outer membrane enzyme glycerol-3-phosphate acyltransferase esterifies an acyl-group to the sn-1 position of sn-glycerol 3-phosphate to form 1-acyl-sn-glycerol 3-phosphate (lysophosphatidic acid or LPA). The next three steps are localized to the endoplasmic reticulum membrane. The enzyme 1-acyl-sn-glycerol-3-phosphate acyltransferase converts LPA into phosphatidic acid (1,2-diacyl-sn-glycerol 3-phosphate) by esterifying an acyl-group to the sn-2 position of the glycerol backbone. Next, magnesium-dependent phosphatidate phosphatase catalyzes the conversion of phosphatidic acid into diacylglycerol. Last, the enzyme diacylglycerol O-acyltransferase synthesizes triacylglycerol from diacylglycerol and a fatty acyl-CoA.

## Proteins
Glycerol-3-phosphate acyltransferase 1, mitochondrial (GPAM, Q9HCL2); Glycerol-3-phosphate dehydrogenase [NAD(+)], cytoplasmic (GPD1, P21695); 1-acyl-sn-glycerol-3-phosphate acyltransferase alpha (AGPAT1, Q99943); Diacylglycerol O-acyltransferase 1 (DGAT1, O75907); Phosphatidate phosphatase LPIN1 (LPIN1, Q14693)

## Metabolites
Coenzyme A; DG(24:1(15Z)/22:1(13Z)/0:0); Dihydroxyacetone phosphate; Eicosapentaenoyl-CoA; Erucoyl-CoA; Glycerol 3-phosphate; Hydrogen Ion; LPA(24:1(15Z)/0:0); NAD; NADH; Nervonoyl-CoA; PA(24:1(15Z)/22:1(13Z)); Phosphate; TG(24:1(15Z)/22:1(13Z)/20:5(5Z,8Z,11Z,14Z,17Z)); Water

## Steps
1. NADH + Dihydroxyacetone phosphate + Hydrogen Ion => NAD + Glycerol 3-phosphate; enzyme: Glycerol-3-phosphate dehydrogenase [NAD(+)], cytoplasmic (GPD1)
2. Nervonoyl-CoA + Glycerol 3-phosphate => Coenzyme A + LPA(24:1(15Z)/0:0); enzyme: Glycerol-3-phosphate acyltransferase 1, mitochondrial (GPAM)
3. LPA(24:1(15Z)/0:0) + Erucoyl-CoA => Coenzyme A + PA(24:1(15Z)/22:1(13Z)); enzyme: 1-acyl-sn-glycerol-3-phosphate acyltransferase alpha (AGPAT1)
4. Water + PA(24:1(15Z)/22:1(13Z)) => DG(24:1(15Z)/22:1(13Z)/0:0) + Phosphate; enzyme: Phosphatidate phosphatase LPIN1 (LPIN1)
5. Eicosapentaenoyl-CoA + DG(24:1(15Z)/22:1(13Z)/0:0) => Coenzyme A + TG(24:1(15Z)/22:1(13Z)/20:5(5Z,8Z,11Z,14Z,17Z)); enzyme: Diacylglycerol O-acyltransferase 1 (DGAT1)

## Linked pathways
Glycolysis via Dihydroxyacetone phosphate

## References
PMID 18238778, PMID 21873652, PMID 16214399, PMID 8944226, PMID 24549054, PMID 7772607, PMID 14702039, PMID 17974005

Pathway: De Novo Triacylglycerol Biosynthesis TG(24:1(15Z)/22:1(13Z)/20:5(5Z,8Z,11Z,14Z,17Z)) (SMP0023956, PW024831)